Organism: Saccharomyces cerevisiae S288C
Source: YMDB

Proteins:
Probable 1-acyl-sn-glycerol-3-phosphate acyltransferase (SLC1, YDL052C, P33333); Glycerol-3-phosphate O-acyltransferase 1 (GPT1, YBL011W, P32784); Glycerol-3-phosphate O-acyltransferase 2 (GPT2, YKR067W, P36148); Lysophospholipid acyltransferase (ALE1, YOR175C, Q08548); CDP-diacylglycerol--glycerol-3-phosphate 3-phosphatidyltransferase (PGS1, YCL004W, P25578); Phosphatidate cytidylyltransferase (CDS1, YBR029C, P38221); Cardiolipin synthase (CRD1, YDL142C, Q07560); Lipase 5 (TGL5, YOR081C, Q12043); Lipase 4 (TGL4, YKR089C, P36165); Phosphatidylglycerophosphatase GEP4, mitochondrial (GEP4, YHR100C, P38812); Taz1p (N1NWI7); Cld1p (N1P9W4); Mitochondrial distribution and morphology protein 35 (MDM35, YKL053C-A, O60200); Mitochondrial distribution and morphology protein 10 (MDM10, YAL010C, P18409); Maintenance of mitochondrial morphology protein 1 (MMM1, YLL006W, P41800); Mitochondrial distribution and morphology protein 34 (MDM34, YGL219C, P53083); Phosphatidate cytidylyltransferase, mitochondrial (TAM41, YGR046W, P53230); Protein UPS1, mitochondrial (UPS1, YLR193C, Q05776); Lysophosphatidic acid:oleoyl-CoA acyltransferase 1 (LOA1, YPR139C, Q06508); Mitochondrial distribution and morphology protein 12 (MDM12, YOL009C, Q92328)

Metabolites:
Coenzyme A; Glycerol 3-phosphate; Pyrophosphate; LPA(16:0/0:0); Cytidine triphosphate; Palmityl-CoA; Dihydroxyacetone phosphate; Cytidine monophosphate; NADPH; NADP; hexadec-2-enoyl-CoA; palmitoyl-CoA; hydron; water; phosphate; PA(16:0/16:1(9Z)); CL(12:0/15:1(11Z)/18:0/23:1(11Z)); 1-MLCL(0:0/16:0/16:0/16:0); 2-MLCL(16:0/16:0/16:0/0:0); CDP-DG(12:0/15:1(11Z)); CDP-DG(18:0/23:1(11Z)); PA(12:0/15:1(11Z)); PGP(16:0/16:0); PG(16:0/16:0); Glycerone phosphate

Reactions of these enzymes among the pathway's metabolites:
1. PA(12:0/15:1(11Z)) + Hydrogen Ion + Cytidine triphosphate => Pyrophosphate + CDP-DG(12:0/15:1(11Z)); enzyme: Phosphatidate cytidylyltransferase (CDS1), Phosphatidate cytidylyltransferase, mitochondrial (TAM41)
2. CDP-DG(12:0/15:1(11Z)) + Glycerol 3-phosphate => PGP(16:0/16:0) + Hydrogen Ion + Cytidine monophosphate; enzyme: CDP-diacylglycerol--glycerol-3-phosphate 3-phosphatidyltransferase (PGS1)
3. PGP(16:0/16:0) + water => phosphate + PG(16:0/16:0); enzyme: Phosphatidylglycerophosphatase GEP4, mitochondrial (GEP4)
4. PG(16:0/16:0) + CDP-DG(18:0/23:1(11Z)) => Cytidine monophosphate + Hydrogen Ion + CL(12:0/15:1(11Z)/18:0/23:1(11Z)); enzyme: Cardiolipin synthase (CRD1)
5. CL(12:0/15:1(11Z)/18:0/23:1(11Z)) => 1-MLCL(0:0/16:0/16:0/16:0); enzyme: Cld1p (N1P9W4)
6. 2-MLCL(16:0/16:0/16:0/0:0) => CL(12:0/15:1(11Z)/18:0/23:1(11Z)); enzyme: Taz1p (N1NWI7)

Pathway: Cardiolipin Biosynthesis CL(12:0/15:1(11Z)/18:0/23:1(11Z)) (PW006997)